AGORA2 Escherichia coli P0302293 10: Methionine and cysteine metabolism
Organism: Escherichia coli P0302293 10
20 reactions and 22 genes.

reaction | equation | compartment | EC | gene rule | PMID
5MTHCYST: Methyltransferase | 5 Methyltetrahydropteroyltri L glutamate + S-Adenosyl-L-homocysteine + proton <=> S-Adenosyl-L-methionine + Tetrahydropteroyltri L glutamate | cytosol | 2.1.1.- | ECP030229310_RS23035 | -
AHCYSNS_r: S-adenosylhomocysteine nucleosidase reversible | S-Adenosyl-L-homocysteine + Water <=> Adenine + S-Ribosyl-L-homocysteine | cytosol | 3.2.2.9 | ECP030229310_RS03510 and ECP030229310_RS03510 | -
RHCCE: S-ribosylhomocysteine cleavage enzyme | S-Ribosyl-L-homocysteine => 4,5-dihydroxy-2,3-pentanedione + L-homocysteine | cytosol | 4.4.1.21 | ECP030229310_RS17055 | -
CYSTS: Cystathionine Beta-Synthase | L-homocysteine + L-serine => L-cystathionine + Water | cytosol | 4.2.1.22 | 1116079.3.2972_5.peg or 1116079.3.2978_5.peg | -
CYSTL: cystathionine b-lyase | L-cystathionine + Water => L-homocysteine + Ammonium + Pyruvate | cytosol | 4.4.1.8 | 1116079.3.3605_18.peg | -
METS: Methionine Synthase | 5-Methyltetrahydrofolate + L-homocysteine => proton + L-methionine + 5,6,7,8-Tetrahydrofolate | cytosol | 2.1.1.13 | 1116079.3.4562.peg | -
METAT: Methionine Adenosyltransferase | ATP + Water + L-methionine => S-Adenosyl-L-methionine + hydrogenphosphate + Diphosphate | cytosol | 2.5.1.6 | ECP030229310_RS18355 | -
METSOXR1r: L-methionine-S-oxide reductase, reversible | L-Methionine Sulfoxide + Reduced thioredoxin <=> Water + L-methionine + Oxidized thioredoxin | cytosol | 1.8.4.13, 1.8.4.14 | ECP030229310_RS25090 | -
CYSS3r: cysteine synthase (Thiosulfate) | O-Acetyl-L-serine + Reduced thioredoxin + thiosulfate(2-) <=> Acetate + L-cysteine + proton + Sulfite + Oxidized thioredoxin | cytosol | 2.5.1.47 | ECP030229310_RS15745 | -
CYSDS: Cysteine Desulfhydrase | L-cysteine + Water => Hydrogen sulfide + Ammonium + Pyruvate | cytosol | 4.4.1.1 | ECP030229310_RS18985 | -
CYSS: cysteine synthase | O-Acetyl-L-serine + Hydrogen sulfide => Acetate + L-cysteine + proton | cytosol | 2.5.1.47 | 1116079.3.2972_5.peg or 1116079.3.2978_5.peg | -
METB1: O-Acetyl-L-homoserine succinate-lyase (adding cysteine) | O-Acetyl-L-homoserine + L-cysteine => Acetate + L-cystathionine + proton | cytosol | 2.5.1.48 | 1116079.3.4492.peg | -
SHSL1r: O-succinylhomoserine lyase reversible | L-cysteine + O-Succinyl-L-homoserine <=> L-cystathionine + proton + Succinate | cytosol | 4.2.99.9 | ECP030229310_RS23660 | -
SHSL4r: O-succinylhomoserine lyase (elimination), reversible | Water + O-Succinyl-L-homoserine <=> 2-Oxobutanoate + proton + Ammonium + Succinate | cytosol | 4.2.99.9 | ECP030229310_RS23660 | -
MTHPTGHM: 5 methyltetrahydropteroyltriglutamate homocysteine S methyltransferase | 5 Methyltetrahydropteroyltri L glutamate + L-homocysteine => L-methionine + Tetrahydropteroyltri L glutamate | cytosol | 2.1.1.14 | 1116079.3.4379_18.peg | -
HSST: homoserine O-succinyltransferase | L-homoserine + Succinyl-CoA => Coenzyme A + O-Succinyl-L-homoserine | cytosol | 2.3.1.46 | 1116079.3.4556.peg | -
RE3009C | Phosphoadenosine phosphosulfate + Reduced thioredoxin => 2 proton + adenosine 3,5-bismonophosphate(4-) + Sulfite + Oxidized thioredoxin | cytosol | - | ECP030229310_RS17465 and unknown gene | -
SERATi: Serine acetyltransferase (EC 2.3.1.30) | Acetyl-CoA + L-serine => O-Acetyl-L-serine + Coenzyme A | cytosol | 2.3.1.30 | 1116079.3.4162_1.peg or 1116079.3.798_4.peg | -
UNK3: 2-keto-4-methylthiobutyrate transamination | 2-keto-4-methylthiobutyrate + L-glutamate => 2-Oxoglutarate + L-methionine | cytosol | 2.6.1.5, 2.6.1.57 | ECP030229310_RS05680 | -
r0060: L-Serine Ammonia-Lyase Ec:4.3.1.17 | L-serine => Ammonium + Pyruvate | cytosol | 4.3.1.17 | (ECP030229310_RS17600 or ECP030229310_RS12630 or ECP030229310_RS19545) and (ECP030229310_RS12630 or ECP030229310_RS19545 or ECP030229310_RS17600) | -